One subsystem of Pseudomonas_aeruginosa_UCBPP-PA14_SEED_model (liaochen1988/Source_code_for_Pseudomonas_Metabolomics_Paper), a genome-scale metabolic model of Pseudomonas aeruginosa: 4 reactions and 2 genes.
The model file names no subsystems; reactions are grouped by the subsystem or pathway that their identifiers have in BiGG, VMH, KEGG or MetaCyc, so a group may be only a fragment of its pathway.

- S-Adenosyl-L-methionine + (S)-Coclaurine <=> S-Adenosyl-homocysteine + H+ + (S)-N-Methylcoclaurine in the cytosol_0. S-adenosyl-L-methionine:(S)-coclaurine-N-methyltransferase (EC 2.1.1.115, 2.1.1.140), encoded by fig|287.6656.peg.2621.
- 2 O2 + H+ + Isocorypalmine <=> 2 H2O2 + Columbamine in the cytosol_0. (S)-Tetrahydrocolumbamine:oxigen oxidoreductase (EC 1.3.3.8), encoded by fig|287.6656.peg.2034.
- 2 O2 + H+ + Tetrahydropalmatine <=> 2 H2O2 + Palmatine in the cytosol_0. tetrahydropalmatine:oxygen oxidoreductase (EC 1.3.3.8), encoded by fig|287.6656.peg.2034.
- 2 O2 + H+ + (S)-Canadine <=> 2 H2O2 + Berberine in the cytosol_0. (S)-Tetrahydroberberine:oxigen oxidoreductase (EC 1.3.3.8), encoded by fig|287.6656.peg.2034.

Genes: fig|287.6656.peg.2621, fig|287.6656.peg.2034

Subsystem: Isoquinoline alkaloid biosynthesis